photorespiration in an organism or community that the file does not name
Subsystem of 378_genome (pavan-kumar-s/community_modelling), a genome-scale metabolic model of an organism or community that the file does not name. It holds 6 reactions and 3 genes.

1. Glycolate:NAD+ oxidoreductase (rxn00512_c0), EC 1.1.1.26
   NAD + Glycolate => H+ + Glyoxalate + NADH  (cytosol)
   Genes: NODE_2_686240_685308
   KEGG R00717; MetaNetX MNXR100331

2. D-Glycerate:NAD+ 2-oxidoreductase (rxn01011_c0), EC 1.1.1.26
   NAD + Glycerate <=> H+ + NADH + Hydroxypyruvate  (cytosol)
   KEGG R01388; MetaNetX MNXR100325

3. ATP:(R)-glycerate 3-phosphotransferase (rxn01102_c0), EC 2.7.1.31
   ATP + Glycerate => H+ + ADP + 3-Phosphoglycerate  (cytosol)
   Genes: NODE_2_919499_920593
   KEGG R01514; MetaNetX MNXR100328

4. ATP:(R)-glycerate 2-phosphotransferase (rxn08647_c0), EC 2.7.1.165
   ATP + Glycerate => H+ + ADP + 2-Phospho-D-glycerate  (cytosol)
   Genes: NODE_2_919499_920593
   KEGG R08572; MetaNetX MNXR100329

5. 5,10-Methylenetetrahydrofolate:glycine hydroxymethyltransferase (rxn00692_c0), EC 2.1.2.1
   H2O + Glycine + 5-10-Methylenetetrahydrofolate <=> L-Serine + Tetrahydrofolate  (cytosol)
   Genes: NODE_1_1067821_1069092
   KEGG R00945; MetaNetX MNXR100142

6. 5,10-methylenetetrahydromethanopterin:glycine hydroxymethyltransferase (rxn15964_c0), EC 2.1.2.1
   L-Serine + H4MPT => H2O + Glycine + 5,10-Methylenetetrahydromethanopterin  (cytosol)
   Genes: NODE_1_1067821_1069092 Closed in the default model.

Genes: NODE_2_686240_685308, NODE_1_1067821_1069092, NODE_2_919499_920593